Protein degradation in Homo sapiens (part 2 of 2)
Subsystem of ecModel_batch (SysBioChalmers/EnzymeConstrained_humanModels), a genome-scale metabolic model of Homo sapiens. It holds 74 reactions and 15 genes.

- 1.7806e-06 prot_O60911 [extracellular] + pmet_HMR_5274 [lysosome] → 203 ADP [lysosome] + 30 alanine [lysosome] + 9 arginine [lysosome] + 21 asparagine [lysosome] + 25 aspartate [lysosome] + 12 cysteine [lysosome] + 25 glutamate [lysosome] + 17 glutamine [lysosome] + 31 glycine [lysosome] + 13 histidine [lysosome] + 18 isoleucine [lysosome] + 31 leucine [lysosome] + 35 lysine [lysosome] + 5 methionine [lysosome] + 8 phenylalanine [lysosome] + 203 Pi [lysosome] + 21 proline [lysosome] + 18 serine [lysosome] + 22 threonine [lysosome] + 8 tryptophan [lysosome] + 21 tyrosine [lysosome] + 36 valine [lysosome]. (No8), encoded by CTSV.
- 3.0525e-06 prot_P43235 [extracellular] + pmet_HMR_5274 [lysosome] → 203 ADP [lysosome] + 30 alanine [lysosome] + 9 arginine [lysosome] + 21 asparagine [lysosome] + 25 aspartate [lysosome] + 12 cysteine [lysosome] + 25 glutamate [lysosome] + 17 glutamine [lysosome] + 31 glycine [lysosome] + 13 histidine [lysosome] + 18 isoleucine [lysosome] + 31 leucine [lysosome] + 35 lysine [lysosome] + 5 methionine [lysosome] + 8 phenylalanine [lysosome] + 203 Pi [lysosome] + 21 proline [lysosome] + 18 serine [lysosome] + 22 threonine [lysosome] + 8 tryptophan [lysosome] + 21 tyrosine [lysosome] + 36 valine [lysosome]. (No9), encoded by CTSK.
- 6.3131e-06 prot_P25774 [extracellular] + pmet_HMR_5274 [lysosome] → 203 ADP [lysosome] + 30 alanine [lysosome] + 9 arginine [lysosome] + 21 asparagine [lysosome] + 25 aspartate [lysosome] + 12 cysteine [lysosome] + 25 glutamate [lysosome] + 17 glutamine [lysosome] + 31 glycine [lysosome] + 13 histidine [lysosome] + 18 isoleucine [lysosome] + 31 leucine [lysosome] + 35 lysine [lysosome] + 5 methionine [lysosome] + 8 phenylalanine [lysosome] + 203 Pi [lysosome] + 21 proline [lysosome] + 18 serine [lysosome] + 22 threonine [lysosome] + 8 tryptophan [lysosome] + 21 tyrosine [lysosome] + 36 valine [lysosome]. (No10), encoded by CTSS.
- 7.6313e-07 prot_P07858 [extracellular] + pmet_HMR_5274 [lysosome] → 203 ADP [lysosome] + 30 alanine [lysosome] + 9 arginine [lysosome] + 21 asparagine [lysosome] + 25 aspartate [lysosome] + 12 cysteine [lysosome] + 25 glutamate [lysosome] + 17 glutamine [lysosome] + 31 glycine [lysosome] + 13 histidine [lysosome] + 18 isoleucine [lysosome] + 31 leucine [lysosome] + 35 lysine [lysosome] + 5 methionine [lysosome] + 8 phenylalanine [lysosome] + 203 Pi [lysosome] + 21 proline [lysosome] + 18 serine [lysosome] + 22 threonine [lysosome] + 8 tryptophan [lysosome] + 21 tyrosine [lysosome] + 36 valine [lysosome]. (No11), encoded by CTSB.
- 6.6677e-06 prot_O14773 [extracellular] + pmet_HMR_5274 [lysosome] → 203 ADP [lysosome] + 30 alanine [lysosome] + 9 arginine [lysosome] + 21 asparagine [lysosome] + 25 aspartate [lysosome] + 12 cysteine [lysosome] + 25 glutamate [lysosome] + 17 glutamine [lysosome] + 31 glycine [lysosome] + 13 histidine [lysosome] + 18 isoleucine [lysosome] + 31 leucine [lysosome] + 35 lysine [lysosome] + 5 methionine [lysosome] + 8 phenylalanine [lysosome] + 203 Pi [lysosome] + 21 proline [lysosome] + 18 serine [lysosome] + 22 threonine [lysosome] + 8 tryptophan [lysosome] + 21 tyrosine [lysosome] + 36 valine [lysosome]. (No12), encoded by TPP1.
- 7.6313e-07 prot_P43234 [extracellular] + pmet_HMR_5274 [lysosome] → 203 ADP [lysosome] + 30 alanine [lysosome] + 9 arginine [lysosome] + 21 asparagine [lysosome] + 25 aspartate [lysosome] + 12 cysteine [lysosome] + 25 glutamate [lysosome] + 17 glutamine [lysosome] + 31 glycine [lysosome] + 13 histidine [lysosome] + 18 isoleucine [lysosome] + 31 leucine [lysosome] + 35 lysine [lysosome] + 5 methionine [lysosome] + 8 phenylalanine [lysosome] + 203 Pi [lysosome] + 21 proline [lysosome] + 18 serine [lysosome] + 22 threonine [lysosome] + 8 tryptophan [lysosome] + 21 tyrosine [lysosome] + 36 valine [lysosome]. (No13), encoded by CTSO.
- apoE + 158 ATP + 158 H2O → pmet_HMR_5282 in the lysosome. (arm), encoded by CTSA or LGMN or CTSZ or CTSH or CTSC or CTSD or CTSL or CTSV or CTSK or CTSS or CTSB or TPP1 or CTSO.
- 1.5632e-07 prot_P10619 [extracellular] + pmet_HMR_5282 [lysosome] → 158 ADP [lysosome] + 39 alanine [lysosome] + 34 arginine [lysosome] + asparagine [lysosome] + 11 aspartate [lysosome] + 2 cysteine [lysosome] + 40 glutamate [lysosome] + 32 glutamine [lysosome] + 18 glycine [lysosome] + 2 histidine [lysosome] + 2 isoleucine [lysosome] + 41 leucine [lysosome] + 13 lysine [lysosome] + 8 methionine [lysosome] + 4 phenylalanine [lysosome] + 158 Pi [lysosome] + 8 proline [lysosome] + 14 serine [lysosome] + 12 threonine [lysosome] + 8 tryptophan [lysosome] + 4 tyrosine [lysosome] + 24 valine [lysosome]. (No1), encoded by CTSA.
- 6.0386e-06 prot_Q99538 [extracellular] + pmet_HMR_5282 [lysosome] → 158 ADP [lysosome] + 39 alanine [lysosome] + 34 arginine [lysosome] + asparagine [lysosome] + 11 aspartate [lysosome] + 2 cysteine [lysosome] + 40 glutamate [lysosome] + 32 glutamine [lysosome] + 18 glycine [lysosome] + 2 histidine [lysosome] + 2 isoleucine [lysosome] + 41 leucine [lysosome] + 13 lysine [lysosome] + 8 methionine [lysosome] + 4 phenylalanine [lysosome] + 158 Pi [lysosome] + 8 proline [lysosome] + 14 serine [lysosome] + 12 threonine [lysosome] + 8 tryptophan [lysosome] + 4 tyrosine [lysosome] + 24 valine [lysosome]. (No2), encoded by LGMN.
- 4.5687e-05 prot_Q9UBR2 [extracellular] + pmet_HMR_5282 [lysosome] → 158 ADP [lysosome] + 39 alanine [lysosome] + 34 arginine [lysosome] + asparagine [lysosome] + 11 aspartate [lysosome] + 2 cysteine [lysosome] + 40 glutamate [lysosome] + 32 glutamine [lysosome] + 18 glycine [lysosome] + 2 histidine [lysosome] + 2 isoleucine [lysosome] + 41 leucine [lysosome] + 13 lysine [lysosome] + 8 methionine [lysosome] + 4 phenylalanine [lysosome] + 158 Pi [lysosome] + 8 proline [lysosome] + 14 serine [lysosome] + 12 threonine [lysosome] + 8 tryptophan [lysosome] + 4 tyrosine [lysosome] + 24 valine [lysosome]. (No3), encoded by CTSZ.
- 0.00010979 prot_P09668 [extracellular] + pmet_HMR_5282 [lysosome] → 158 ADP [lysosome] + 39 alanine [lysosome] + 34 arginine [lysosome] + asparagine [lysosome] + 11 aspartate [lysosome] + 2 cysteine [lysosome] + 40 glutamate [lysosome] + 32 glutamine [lysosome] + 18 glycine [lysosome] + 2 histidine [lysosome] + 2 isoleucine [lysosome] + 41 leucine [lysosome] + 13 lysine [lysosome] + 8 methionine [lysosome] + 4 phenylalanine [lysosome] + 158 Pi [lysosome] + 8 proline [lysosome] + 14 serine [lysosome] + 12 threonine [lysosome] + 8 tryptophan [lysosome] + 4 tyrosine [lysosome] + 24 valine [lysosome]. (No4), encoded by CTSH.
- 9.4805e-07 prot_P53634 [extracellular] + pmet_HMR_5282 [lysosome] → 158 ADP [lysosome] + 39 alanine [lysosome] + 34 arginine [lysosome] + asparagine [lysosome] + 11 aspartate [lysosome] + 2 cysteine [lysosome] + 40 glutamate [lysosome] + 32 glutamine [lysosome] + 18 glycine [lysosome] + 2 histidine [lysosome] + 2 isoleucine [lysosome] + 41 leucine [lysosome] + 13 lysine [lysosome] + 8 methionine [lysosome] + 4 phenylalanine [lysosome] + 158 Pi [lysosome] + 8 proline [lysosome] + 14 serine [lysosome] + 12 threonine [lysosome] + 8 tryptophan [lysosome] + 4 tyrosine [lysosome] + 24 valine [lysosome]. (No5), encoded by CTSC.
- 8.8464e-06 prot_P07339 [extracellular] + pmet_HMR_5282 [lysosome] → 158 ADP [lysosome] + 39 alanine [lysosome] + 34 arginine [lysosome] + asparagine [lysosome] + 11 aspartate [lysosome] + 2 cysteine [lysosome] + 40 glutamate [lysosome] + 32 glutamine [lysosome] + 18 glycine [lysosome] + 2 histidine [lysosome] + 2 isoleucine [lysosome] + 41 leucine [lysosome] + 13 lysine [lysosome] + 8 methionine [lysosome] + 4 phenylalanine [lysosome] + 158 Pi [lysosome] + 8 proline [lysosome] + 14 serine [lysosome] + 12 threonine [lysosome] + 8 tryptophan [lysosome] + 4 tyrosine [lysosome] + 24 valine [lysosome]. (No6), encoded by CTSD.
- 5.5556e-06 prot_P07711 [extracellular] + pmet_HMR_5282 [lysosome] → 158 ADP [lysosome] + 39 alanine [lysosome] + 34 arginine [lysosome] + asparagine [lysosome] + 11 aspartate [lysosome] + 2 cysteine [lysosome] + 40 glutamate [lysosome] + 32 glutamine [lysosome] + 18 glycine [lysosome] + 2 histidine [lysosome] + 2 isoleucine [lysosome] + 41 leucine [lysosome] + 13 lysine [lysosome] + 8 methionine [lysosome] + 4 phenylalanine [lysosome] + 158 Pi [lysosome] + 8 proline [lysosome] + 14 serine [lysosome] + 12 threonine [lysosome] + 8 tryptophan [lysosome] + 4 tyrosine [lysosome] + 24 valine [lysosome]. (No7), encoded by CTSL.
- 1.7806e-06 prot_O60911 [extracellular] + pmet_HMR_5282 [lysosome] → 158 ADP [lysosome] + 39 alanine [lysosome] + 34 arginine [lysosome] + asparagine [lysosome] + 11 aspartate [lysosome] + 2 cysteine [lysosome] + 40 glutamate [lysosome] + 32 glutamine [lysosome] + 18 glycine [lysosome] + 2 histidine [lysosome] + 2 isoleucine [lysosome] + 41 leucine [lysosome] + 13 lysine [lysosome] + 8 methionine [lysosome] + 4 phenylalanine [lysosome] + 158 Pi [lysosome] + 8 proline [lysosome] + 14 serine [lysosome] + 12 threonine [lysosome] + 8 tryptophan [lysosome] + 4 tyrosine [lysosome] + 24 valine [lysosome]. (No8), encoded by CTSV.
- 3.0525e-06 prot_P43235 [extracellular] + pmet_HMR_5282 [lysosome] → 158 ADP [lysosome] + 39 alanine [lysosome] + 34 arginine [lysosome] + asparagine [lysosome] + 11 aspartate [lysosome] + 2 cysteine [lysosome] + 40 glutamate [lysosome] + 32 glutamine [lysosome] + 18 glycine [lysosome] + 2 histidine [lysosome] + 2 isoleucine [lysosome] + 41 leucine [lysosome] + 13 lysine [lysosome] + 8 methionine [lysosome] + 4 phenylalanine [lysosome] + 158 Pi [lysosome] + 8 proline [lysosome] + 14 serine [lysosome] + 12 threonine [lysosome] + 8 tryptophan [lysosome] + 4 tyrosine [lysosome] + 24 valine [lysosome]. (No9), encoded by CTSK.
- 6.3131e-06 prot_P25774 [extracellular] + pmet_HMR_5282 [lysosome] → 158 ADP [lysosome] + 39 alanine [lysosome] + 34 arginine [lysosome] + asparagine [lysosome] + 11 aspartate [lysosome] + 2 cysteine [lysosome] + 40 glutamate [lysosome] + 32 glutamine [lysosome] + 18 glycine [lysosome] + 2 histidine [lysosome] + 2 isoleucine [lysosome] + 41 leucine [lysosome] + 13 lysine [lysosome] + 8 methionine [lysosome] + 4 phenylalanine [lysosome] + 158 Pi [lysosome] + 8 proline [lysosome] + 14 serine [lysosome] + 12 threonine [lysosome] + 8 tryptophan [lysosome] + 4 tyrosine [lysosome] + 24 valine [lysosome]. (No10), encoded by CTSS.
- 7.6313e-07 prot_P07858 [extracellular] + pmet_HMR_5282 [lysosome] → 158 ADP [lysosome] + 39 alanine [lysosome] + 34 arginine [lysosome] + asparagine [lysosome] + 11 aspartate [lysosome] + 2 cysteine [lysosome] + 40 glutamate [lysosome] + 32 glutamine [lysosome] + 18 glycine [lysosome] + 2 histidine [lysosome] + 2 isoleucine [lysosome] + 41 leucine [lysosome] + 13 lysine [lysosome] + 8 methionine [lysosome] + 4 phenylalanine [lysosome] + 158 Pi [lysosome] + 8 proline [lysosome] + 14 serine [lysosome] + 12 threonine [lysosome] + 8 tryptophan [lysosome] + 4 tyrosine [lysosome] + 24 valine [lysosome]. (No11), encoded by CTSB.
- 6.6677e-06 prot_O14773 [extracellular] + pmet_HMR_5282 [lysosome] → 158 ADP [lysosome] + 39 alanine [lysosome] + 34 arginine [lysosome] + asparagine [lysosome] + 11 aspartate [lysosome] + 2 cysteine [lysosome] + 40 glutamate [lysosome] + 32 glutamine [lysosome] + 18 glycine [lysosome] + 2 histidine [lysosome] + 2 isoleucine [lysosome] + 41 leucine [lysosome] + 13 lysine [lysosome] + 8 methionine [lysosome] + 4 phenylalanine [lysosome] + 158 Pi [lysosome] + 8 proline [lysosome] + 14 serine [lysosome] + 12 threonine [lysosome] + 8 tryptophan [lysosome] + 4 tyrosine [lysosome] + 24 valine [lysosome]. (No12), encoded by TPP1.
- 7.6313e-07 prot_P43234 [extracellular] + pmet_HMR_5282 [lysosome] → 158 ADP [lysosome] + 39 alanine [lysosome] + 34 arginine [lysosome] + asparagine [lysosome] + 11 aspartate [lysosome] + 2 cysteine [lysosome] + 40 glutamate [lysosome] + 32 glutamine [lysosome] + 18 glycine [lysosome] + 2 histidine [lysosome] + 2 isoleucine [lysosome] + 41 leucine [lysosome] + 13 lysine [lysosome] + 8 methionine [lysosome] + 4 phenylalanine [lysosome] + 158 Pi [lysosome] + 8 proline [lysosome] + 14 serine [lysosome] + 12 threonine [lysosome] + 8 tryptophan [lysosome] + 4 tyrosine [lysosome] + 24 valine [lysosome]. (No13), encoded by CTSO.
- apoA1 + 133 ATP + 133 H2O → pmet_HMR_5284 in the lysosome. (arm), encoded by CTSA or LGMN or CTSZ or CTSH or CTSC or CTSD or CTSL or CTSV or CTSK or CTSS or CTSB or TPP1 or CTSO.
- 1.5632e-07 prot_P10619 [extracellular] + pmet_HMR_5284 [lysosome] → 133 ADP [lysosome] + 23 alanine [lysosome] + 17 arginine [lysosome] + 5 asparagine [lysosome] + 16 aspartate [lysosome] + 30 glutamate [lysosome] + 19 glutamine [lysosome] + 11 glycine [lysosome] + 6 histidine [lysosome] + 41 leucine [lysosome] + 22 lysine [lysosome] + 4 methionine [lysosome] + 8 phenylalanine [lysosome] + 133 Pi [lysosome] + 10 proline [lysosome] + 16 serine [lysosome] + 12 threonine [lysosome] + 5 tryptophan [lysosome] + 7 tyrosine [lysosome] + 15 valine [lysosome]. (No1), encoded by CTSA.
- 6.0386e-06 prot_Q99538 [extracellular] + pmet_HMR_5284 [lysosome] → 133 ADP [lysosome] + 23 alanine [lysosome] + 17 arginine [lysosome] + 5 asparagine [lysosome] + 16 aspartate [lysosome] + 30 glutamate [lysosome] + 19 glutamine [lysosome] + 11 glycine [lysosome] + 6 histidine [lysosome] + 41 leucine [lysosome] + 22 lysine [lysosome] + 4 methionine [lysosome] + 8 phenylalanine [lysosome] + 133 Pi [lysosome] + 10 proline [lysosome] + 16 serine [lysosome] + 12 threonine [lysosome] + 5 tryptophan [lysosome] + 7 tyrosine [lysosome] + 15 valine [lysosome]. (No2), encoded by LGMN.
- 4.5687e-05 prot_Q9UBR2 [extracellular] + pmet_HMR_5284 [lysosome] → 133 ADP [lysosome] + 23 alanine [lysosome] + 17 arginine [lysosome] + 5 asparagine [lysosome] + 16 aspartate [lysosome] + 30 glutamate [lysosome] + 19 glutamine [lysosome] + 11 glycine [lysosome] + 6 histidine [lysosome] + 41 leucine [lysosome] + 22 lysine [lysosome] + 4 methionine [lysosome] + 8 phenylalanine [lysosome] + 133 Pi [lysosome] + 10 proline [lysosome] + 16 serine [lysosome] + 12 threonine [lysosome] + 5 tryptophan [lysosome] + 7 tyrosine [lysosome] + 15 valine [lysosome]. (No3), encoded by CTSZ.
- 0.00010979 prot_P09668 [extracellular] + pmet_HMR_5284 [lysosome] → 133 ADP [lysosome] + 23 alanine [lysosome] + 17 arginine [lysosome] + 5 asparagine [lysosome] + 16 aspartate [lysosome] + 30 glutamate [lysosome] + 19 glutamine [lysosome] + 11 glycine [lysosome] + 6 histidine [lysosome] + 41 leucine [lysosome] + 22 lysine [lysosome] + 4 methionine [lysosome] + 8 phenylalanine [lysosome] + 133 Pi [lysosome] + 10 proline [lysosome] + 16 serine [lysosome] + 12 threonine [lysosome] + 5 tryptophan [lysosome] + 7 tyrosine [lysosome] + 15 valine [lysosome]. (No4), encoded by CTSH.
- 9.4805e-07 prot_P53634 [extracellular] + pmet_HMR_5284 [lysosome] → 133 ADP [lysosome] + 23 alanine [lysosome] + 17 arginine [lysosome] + 5 asparagine [lysosome] + 16 aspartate [lysosome] + 30 glutamate [lysosome] + 19 glutamine [lysosome] + 11 glycine [lysosome] + 6 histidine [lysosome] + 41 leucine [lysosome] + 22 lysine [lysosome] + 4 methionine [lysosome] + 8 phenylalanine [lysosome] + 133 Pi [lysosome] + 10 proline [lysosome] + 16 serine [lysosome] + 12 threonine [lysosome] + 5 tryptophan [lysosome] + 7 tyrosine [lysosome] + 15 valine [lysosome]. (No5), encoded by CTSC.
- 8.8464e-06 prot_P07339 [extracellular] + pmet_HMR_5284 [lysosome] → 133 ADP [lysosome] + 23 alanine [lysosome] + 17 arginine [lysosome] + 5 asparagine [lysosome] + 16 aspartate [lysosome] + 30 glutamate [lysosome] + 19 glutamine [lysosome] + 11 glycine [lysosome] + 6 histidine [lysosome] + 41 leucine [lysosome] + 22 lysine [lysosome] + 4 methionine [lysosome] + 8 phenylalanine [lysosome] + 133 Pi [lysosome] + 10 proline [lysosome] + 16 serine [lysosome] + 12 threonine [lysosome] + 5 tryptophan [lysosome] + 7 tyrosine [lysosome] + 15 valine [lysosome]. (No6), encoded by CTSD.
- 5.5556e-06 prot_P07711 [extracellular] + pmet_HMR_5284 [lysosome] → 133 ADP [lysosome] + 23 alanine [lysosome] + 17 arginine [lysosome] + 5 asparagine [lysosome] + 16 aspartate [lysosome] + 30 glutamate [lysosome] + 19 glutamine [lysosome] + 11 glycine [lysosome] + 6 histidine [lysosome] + 41 leucine [lysosome] + 22 lysine [lysosome] + 4 methionine [lysosome] + 8 phenylalanine [lysosome] + 133 Pi [lysosome] + 10 proline [lysosome] + 16 serine [lysosome] + 12 threonine [lysosome] + 5 tryptophan [lysosome] + 7 tyrosine [lysosome] + 15 valine [lysosome]. (No7), encoded by CTSL.
- 1.7806e-06 prot_O60911 [extracellular] + pmet_HMR_5284 [lysosome] → 133 ADP [lysosome] + 23 alanine [lysosome] + 17 arginine [lysosome] + 5 asparagine [lysosome] + 16 aspartate [lysosome] + 30 glutamate [lysosome] + 19 glutamine [lysosome] + 11 glycine [lysosome] + 6 histidine [lysosome] + 41 leucine [lysosome] + 22 lysine [lysosome] + 4 methionine [lysosome] + 8 phenylalanine [lysosome] + 133 Pi [lysosome] + 10 proline [lysosome] + 16 serine [lysosome] + 12 threonine [lysosome] + 5 tryptophan [lysosome] + 7 tyrosine [lysosome] + 15 valine [lysosome]. (No8), encoded by CTSV.
- 3.0525e-06 prot_P43235 [extracellular] + pmet_HMR_5284 [lysosome] → 133 ADP [lysosome] + 23 alanine [lysosome] + 17 arginine [lysosome] + 5 asparagine [lysosome] + 16 aspartate [lysosome] + 30 glutamate [lysosome] + 19 glutamine [lysosome] + 11 glycine [lysosome] + 6 histidine [lysosome] + 41 leucine [lysosome] + 22 lysine [lysosome] + 4 methionine [lysosome] + 8 phenylalanine [lysosome] + 133 Pi [lysosome] + 10 proline [lysosome] + 16 serine [lysosome] + 12 threonine [lysosome] + 5 tryptophan [lysosome] + 7 tyrosine [lysosome] + 15 valine [lysosome]. (No9), encoded by CTSK.
- 6.3131e-06 prot_P25774 [extracellular] + pmet_HMR_5284 [lysosome] → 133 ADP [lysosome] + 23 alanine [lysosome] + 17 arginine [lysosome] + 5 asparagine [lysosome] + 16 aspartate [lysosome] + 30 glutamate [lysosome] + 19 glutamine [lysosome] + 11 glycine [lysosome] + 6 histidine [lysosome] + 41 leucine [lysosome] + 22 lysine [lysosome] + 4 methionine [lysosome] + 8 phenylalanine [lysosome] + 133 Pi [lysosome] + 10 proline [lysosome] + 16 serine [lysosome] + 12 threonine [lysosome] + 5 tryptophan [lysosome] + 7 tyrosine [lysosome] + 15 valine [lysosome]. (No10), encoded by CTSS.
- 7.6313e-07 prot_P07858 [extracellular] + pmet_HMR_5284 [lysosome] → 133 ADP [lysosome] + 23 alanine [lysosome] + 17 arginine [lysosome] + 5 asparagine [lysosome] + 16 aspartate [lysosome] + 30 glutamate [lysosome] + 19 glutamine [lysosome] + 11 glycine [lysosome] + 6 histidine [lysosome] + 41 leucine [lysosome] + 22 lysine [lysosome] + 4 methionine [lysosome] + 8 phenylalanine [lysosome] + 133 Pi [lysosome] + 10 proline [lysosome] + 16 serine [lysosome] + 12 threonine [lysosome] + 5 tryptophan [lysosome] + 7 tyrosine [lysosome] + 15 valine [lysosome]. (No11), encoded by CTSB.
- 6.6677e-06 prot_O14773 [extracellular] + pmet_HMR_5284 [lysosome] → 133 ADP [lysosome] + 23 alanine [lysosome] + 17 arginine [lysosome] + 5 asparagine [lysosome] + 16 aspartate [lysosome] + 30 glutamate [lysosome] + 19 glutamine [lysosome] + 11 glycine [lysosome] + 6 histidine [lysosome] + 41 leucine [lysosome] + 22 lysine [lysosome] + 4 methionine [lysosome] + 8 phenylalanine [lysosome] + 133 Pi [lysosome] + 10 proline [lysosome] + 16 serine [lysosome] + 12 threonine [lysosome] + 5 tryptophan [lysosome] + 7 tyrosine [lysosome] + 15 valine [lysosome]. (No12), encoded by TPP1.
- 7.6313e-07 prot_P43234 [extracellular] + pmet_HMR_5284 [lysosome] → 133 ADP [lysosome] + 23 alanine [lysosome] + 17 arginine [lysosome] + 5 asparagine [lysosome] + 16 aspartate [lysosome] + 30 glutamate [lysosome] + 19 glutamine [lysosome] + 11 glycine [lysosome] + 6 histidine [lysosome] + 41 leucine [lysosome] + 22 lysine [lysosome] + 4 methionine [lysosome] + 8 phenylalanine [lysosome] + 133 Pi [lysosome] + 10 proline [lysosome] + 16 serine [lysosome] + 12 threonine [lysosome] + 5 tryptophan [lysosome] + 7 tyrosine [lysosome] + 15 valine [lysosome]. (No13), encoded by CTSO.
- 175 ATP + glycogenin + 175 H2O → pmet_HMR_5288 in the cytosol. (arm), encoded by HACD1 or HACD2.
- pmet_HMR_5288 [cytosol] + 6.6138e-11 prot_B0YJ81 [extracellular] → 175 ADP [cytosol] + 22 alanine [cytosol] + 12 arginine [cytosol] + 12 asparagine [cytosol] + 26 aspartate [cytosol] + 6 cysteine [cytosol] + 15 glutamate [cytosol] + 14 glutamine [cytosol] + 18 glycine [cytosol] + 9 histidine [cytosol] + 12 isoleucine [cytosol] + 39 leucine [cytosol] + 18 lysine [cytosol] + 8 methionine [cytosol] + 20 phenylalanine [cytosol] + 175 Pi [cytosol] + 15 proline [cytosol] + 31 serine [cytosol] + 25 threonine [cytosol] + 7 tryptophan [cytosol] + 13 tyrosine [cytosol] + 28 valine [cytosol]. (No1), encoded by HACD1.
- pmet_HMR_5288 [cytosol] + 6.6138e-11 prot_Q6Y1H2 [extracellular] → 175 ADP [cytosol] + 22 alanine [cytosol] + 12 arginine [cytosol] + 12 asparagine [cytosol] + 26 aspartate [cytosol] + 6 cysteine [cytosol] + 15 glutamate [cytosol] + 14 glutamine [cytosol] + 18 glycine [cytosol] + 9 histidine [cytosol] + 12 isoleucine [cytosol] + 39 leucine [cytosol] + 18 lysine [cytosol] + 8 methionine [cytosol] + 20 phenylalanine [cytosol] + 175 Pi [cytosol] + 15 proline [cytosol] + 31 serine [cytosol] + 25 threonine [cytosol] + 7 tryptophan [cytosol] + 13 tyrosine [cytosol] + 28 valine [cytosol]. (No2), encoded by HACD2.